One subsystem of AGORA2 Klebsiella pneumoniae UHKPC48, a genome-scale metabolic model of Klebsiella pneumoniae UHKPC48, version 2.01: 3 reactions and 6 genes.
Reactions are grouped by the subsystem they have in other AGORA2 strains.

- 2 H+ + 2 superoxide -> Hydrogen peroxide + O2 in the cytoplasm. Superoxide Dismutase (EC 1.15.1.1), encoded by HK51_RS24125 or HK51_RS09335 or HK51_RS09290.
- Hydrogen peroxide + Reduced thioredoxin -> 2 H2O + Oxidized thioredoxin in the cytoplasm. hydrogen peroxide reductase (thioredoxin) (EC 1.11.1.7), encoded by HK51_RS08985.
- 2 Hydrogen peroxide -> 2 H2O + O2 in the cytoplasm. Hydrogen-Peroxide:Hydrogen-Peroxide Oxidoreductase Ec:1.11.1.6, encoded by HK51_RS16760 or HK51_RS20745 or HK51_RS20745 or HK51_RS16760.

Genes: HK51_RS24125, HK51_RS09335, HK51_RS09290, HK51_RS08985, HK51_RS16760, HK51_RS20745

Subsystem: ROS detoxification